Pathway: Lipopolysaccharide biosynthesis - Helicobacter pylori 2018
KEGG pathway hpw00540
Organism: Helicobacter pylori 2018 (Prokaryotes > Bacteria > Campylobacterota > Helicobacter)
Genes are placed on KEGG's reference pathway by orthology. The organism may not use every step.
Class: Metabolism > Glycan biosynthesis and metabolism

[KDO2-lipid A modification pathway (module M00867, complete in this genome)]
1) H. pylori KDO2-lipid A => 1-Dephospho-KDO2-lipid A. H. pylori KDO2-lipid A + H2O <=> 1-Dephospho-KDO2-lipid A + Orthophosphate (R12201, EC 3.1.3.-). Catalysed by lipid A 1-phosphatase: hp2018_0025.
2) 1-Dephospho-KDO2-lipid A => 1-PEtN-KDO2-lipid A. Phosphatidylethanolamine + 1-Dephospho-KDO2-lipid A <=> Diacylglycerol + 1-PEtN-KDO2-lipid A (R12202, EC 2.7.8.43). Catalysed by lipid A ethanolaminephosphotransferase: hp2018_0026.
3) 1-PEtN-KDO2-lipid A => 1-PEtN-KDO-lipid A. 1-PEtN-KDO2-lipid A + H2O <=> 1-PEtN-KDO-lipid A + 3-Deoxy-D-manno-octulosonate (R12219, EC 3.2.1.144). Catalysed by 3-deoxy-D-manno-octulosonic acid-hydrolase: hp2018_0568; 3-deoxy-D-manno-octulosonic acid-hydrolase: hp2018_0569.
4) 1-PEtN-KDO-lipid A => 4'-Dephosphorylated 1-PEtN-KDO-lipid A. 1-PEtN-KDO-lipid A + H2O <=> 4'-Dephosphorylated 1-PEtN-KDO-lipid A + Orthophosphate (R12203, EC 3.1.3.-). Catalysed by lipid A 4'-phosphatase: hp2018_1539.
5) 4'-Dephosphorylated 1-PEtN-KDO-lipid A => H. pylori KDO-lipid A. 4'-Dephosphorylated 1-PEtN-KDO-lipid A + H2O <=> H. pylori KDO-lipid A + (R)-3-(Tetradecanoyloxy)hexadecanoic acid (R12204, EC 3.1.1.-). Catalysed by lipid A 3-O-deacylase: hp2018_0681.

[KDO2-lipid A biosynthesis, Raetz pathway, LpxL-LpxM type (module M00060, partly present)]
1) UDP-N-acetyl-alpha-D-glucosamine => UDP-3-O-(3-hydroxytetradecanoyl)-N-acetylglucosamine. (3R)-3-Hydroxytetradecanoyl-[acyl-carrier protein] + UDP-N-acetyl-alpha-D-glucosamine <=> Acyl-carrier protein + UDP-3-O-(3-hydroxytetradecanoyl)-N-acetylglucosamine (R04567, EC 2.3.1.129). Catalysed by UDP-N-acetylglucosamine acyltransferase: hp2018_1338.
2) UDP-3-O-(3-hydroxytetradecanoyl)-N-acetylglucosamine => UDP-3-O-(3-hydroxytetradecanoyl)-D-glucosamine. UDP-3-O-(3-hydroxytetradecanoyl)-N-acetylglucosamine + H2O <=> UDP-3-O-(3-hydroxytetradecanoyl)-D-glucosamine + Acetate (R04587, EC 3.5.1.108). Catalysed by UDP-3-O-[3-hydroxymyristoyl] N-acetylglucosamine deacetylase: lpxC (hp2018_0402).
3) UDP-3-O-(3-hydroxytetradecanoyl)-D-glucosamine => UDP-2,3-bis(3-hydroxytetradecanoyl)glucosamine. UDP-3-O-(3-hydroxytetradecanoyl)-D-glucosamine + (3R)-3-Hydroxytetradecanoyl-[acyl-carrier protein] <=> UDP-2,3-bis(3-hydroxytetradecanoyl)glucosamine + Acyl-carrier protein (R04550, EC 2.3.1.191). Catalysed by UDP-3-O-[3-hydroxymyristoyl] glucosamine N-acyltransferase: lpxD (hp2018_0203).
4) UDP-2,3-bis(3-hydroxytetradecanoyl)glucosamine => Lipid X. UDP-2,3-bis(3-hydroxytetradecanoyl)glucosamine + H2O <=> UMP + Lipid X (R04549, EC 3.6.1.54). Catalysed by UDP-2,3-diacylglucosamine hydrolase: hp2018_1016.
5) UDP-2,3-bis(3-hydroxytetradecanoyl)glucosamine + Lipid X => Lipid A disaccharide. UDP-2,3-bis(3-hydroxytetradecanoyl)glucosamine + Lipid X <=> UDP + Lipid A disaccharide (R04606, EC 2.4.1.182). Catalysed by lipid-A-disaccharide synthase: lpxB (hp2018_0848).
6) Lipid A disaccharide => 2,3,2'3'-Tetrakis(3-hydroxytetradecanoyl)-D-glucosaminyl-1,6-beta-D-glucosamine 1,4'-bisphosphate. ATP + Lipid A disaccharide <=> ADP + 2,3,2'3'-Tetrakis(3-hydroxytetradecanoyl)-D-glucosaminyl-1,6-beta-D-glucosamine 1,4'-bisphosphate (R04657, EC 2.7.1.130). Catalysed by tetraacyldisaccharide 4'-kinase: lpxK (hp2018_0338).
7) 2,3,2'3'-Tetrakis(3-hydroxytetradecanoyl)-D-glucosaminyl-1,6-beta-D-glucosamine 1,4'-bisphosphate => 3-Deoxy-D-manno-octulosonyl-lipid IV(A). 2,3,2'3'-Tetrakis(3-hydroxytetradecanoyl)-D-glucosaminyl-1,6-beta-D-glucosamine 1,4'-bisphosphate + CMP-3-deoxy-D-manno-octulosonate <=> 3-Deoxy-D-manno-octulosonyl-lipid IV(A) + CMP (R04658, EC 2.4.99.12). Catalysed by 3-deoxy-D-manno-octulosonic-acid transferase: waaA (hp2018_0943).
8) 3-Deoxy-D-manno-octulosonyl-lipid IV(A) => KDO2-lipid IVA. 3-Deoxy-D-manno-octulosonyl-lipid IV(A) + CMP-3-deoxy-D-manno-octulosonate <=> KDO2-lipid IVA + CMP (R05074, EC 2.4.99.13). Catalysed by 3-deoxy-D-manno-octulosonic-acid transferase: waaA.
9) KDO2-lipid IVA => Lauroyl-KDO2-lipid IV(A). Dodecanoyl-[acyl-carrier protein] + KDO2-lipid IVA <=> Lauroyl-KDO2-lipid IV(A) + Acyl-carrier protein (R05146, EC 2.3.1.241). Catalysed by Kdo2-lipid IVA lauroyltransferase/acyltransferase: waaM (hp2018_0290).
10) Lauroyl-KDO2-lipid IV(A) => KDO2-lipid A. Reaction R05075. No gene is listed for this step.

[Further reactions]
  KDO2-lipid A => KDO2-lipid A 1-(2-aminoethyl diphosphate). Phosphatidylethanolamine + KDO2-lipid A <=> Diacylglycerol + KDO2-lipid A 1-(2-aminoethyl diphosphate) (R11555, EC 2.7.8.43). Catalysed by lipid A ethanolaminephosphotransferase: hp2018_0026.
  KDO2-lipid A 1-(2-aminoethyl diphosphate) => KDO2-lipid A 1,4'-bis(2-aminoethyl diphosphate). Phosphatidylethanolamine + KDO2-lipid A 1-(2-aminoethyl diphosphate) <=> Diacylglycerol + KDO2-lipid A 1,4'-bis(2-aminoethyl diphosphate) (R11557, EC 2.7.8.43). Catalysed by lipid A ethanolaminephosphotransferase: hp2018_0026.
  KDO2-lipid A => 3'-O-Deacylated KDO2-lipid A. KDO2-lipid A + H2O <=> 3'-O-Deacylated KDO2-lipid A + (R)-3-(Tetradecanoyloxy)tetradecanoic acid (R12196, EC 3.1.1.-). Catalysed by lipid A 3-O-deacylase: hp2018_0681.
  D-Arabinose 5-phosphate => 3-Deoxy-D-manno-octulosonate 8-phosphate. 3-Deoxy-D-manno-octulosonate 8-phosphate + Orthophosphate <=> Phosphoenolpyruvate + D-Arabinose 5-phosphate + H2O (R03254, EC 2.5.1.55). Catalysed by 2-dehydro-3-deoxyphosphooctonate aldolase (KDO 8-P synthase): kdsA (hp2018_0003).
  3-Deoxy-D-manno-octulosonate 8-phosphate => 3-Deoxy-D-manno-octulosonate. 3-Deoxy-D-manno-octulosonate 8-phosphate + H2O <=> 3-Deoxy-D-manno-octulosonate + Orthophosphate (R03350, EC 3.1.3.45). Catalysed by 3-deoxy-D-manno-octulosonate 8-phosphate phosphatase (KDO 8-P phosphatase): hp2018_1530.
  3-Deoxy-D-manno-octulosonate => CMP-3-deoxy-D-manno-octulosonate. CTP + 3-Deoxy-D-manno-octulosonate <=> Diphosphate + CMP-3-deoxy-D-manno-octulosonate (R03351, EC 2.7.7.38). Catalysed by 3-deoxy-manno-octulosonate cytidylyltransferase (CMP-KDO synthetase): kdsB (hp2018_0240).
  Sedoheptulose 7-phosphate <=> D-glycero-beta-D-manno-Heptose 7-phosphate (R05645, EC 5.3.1.28). Catalysed by D-sedoheptulose 7-phosphate isomerase: hp2018_0838.
  D-glycero-beta-D-manno-Heptose 7-phosphate => D-glycero-beta-D-manno-Heptose 1,7-bisphosphate. ATP + D-glycero-beta-D-manno-Heptose 7-phosphate <=> ADP + D-glycero-beta-D-manno-Heptose 1,7-bisphosphate (R05646, EC 2.7.1.167). Catalysed by D-beta-D-heptose 7-phosphate kinase / D-beta-D-heptose 1-phosphate adenosyltransferase: hp2018_0839.
  D-glycero-beta-D-manno-Heptose 1,7-bisphosphate => D-glycero-beta-D-manno-Heptose 1-phosphate. D-glycero-beta-D-manno-Heptose 1,7-bisphosphate + H2O <=> D-glycero-beta-D-manno-Heptose 1-phosphate + Orthophosphate (R05647, EC 3.1.3.82). Catalysed by D-glycero-D-manno-heptose 1,7-bisphosphate phosphatase: hp2018_0841.
  D-glycero-beta-D-manno-Heptose 1-phosphate => ADP-D-glycero-beta-D-manno-heptose. ATP + D-glycero-beta-D-manno-Heptose 1-phosphate <=> Diphosphate + ADP-D-glycero-beta-D-manno-heptose (R05644, EC 2.7.7.70). Catalysed by D-beta-D-heptose 7-phosphate kinase / D-beta-D-heptose 1-phosphate adenosyltransferase: hp2018_0839.
  ADP-D-glycero-beta-D-manno-heptose <=> ADP-L-glycero-beta-D-manno-heptose (R05176, EC 5.1.3.20). Catalysed by ADP-L-glycero-D-manno-heptose 6-epimerase: hp2018_0840.
  Sedoheptulose 7-phosphate <=> D-glycero-alpha-D-manno-Heptose 7-phosphate (R09769, EC 5.3.1.28). Catalysed by D-sedoheptulose 7-phosphate isomerase: hp2018_0838.
  D-glycero-alpha-D-manno-Heptose 1,7-bisphosphate => D-glycero-alpha-D-manno-Heptose 1-phosphate. D-glycero-alpha-D-manno-Heptose 1,7-bisphosphate + H2O <=> D-glycero-alpha-D-manno-Heptose 1-phosphate + Orthophosphate (R09771, EC 3.1.3.83). Catalysed by D-glycero-D-manno-heptose 1,7-bisphosphate phosphatase: hp2018_0841.
  Octadecanoyl-[acyl-carrier protein] + H. pylori KDO2-lipid IVA <=> Stearoyl-KDO2-lipid IVA + Acyl-carrier protein (R12193, EC 2.3.1.-). Catalysed by Kdo2-lipid IVA lauroyltransferase/acyltransferase: waaM.
  Stearoyl-KDO2-lipid IVA => H. pylori KDO2-lipid A. Tetradecanoyl-[acp] + Stearoyl-KDO2-lipid IVA <=> H. pylori KDO2-lipid A + Acyl-carrier protein (R12194, EC 2.3.1.-). Catalysed by Kdo2-lipid IVA 3' secondary acyltransferase: hp2018_0280.
  D-Arabinose 5-phosphate <=> D-Ribulose 5-phosphate (R01530, EC 5.3.1.13). Catalysed by arabinose-5-phosphate isomerase: kpsF (hp2018_1372).
  3-Deoxy-D-manno-octulosonyl-lipid IV(A) + CMP-3-deoxy-D-manno-octulosonate <=> Di[3-deoxy-D-manno-octulosonyl]-lipid IV(A) + CMP (R06285, EC 2.4.99.13). Catalysed by 3-deoxy-D-manno-octulosonic-acid transferase: waaA.

[Other genes on the map]
  waac (hp2018_0289): Lipopolysaccharide heptosyltransferase I [K02841; EC 2.4.99.23]
  waaF (hp2018_1153): ADP-heptose--lipooligosaccharide heptosyltransferase II [K02843; EC 2.4.99.24]
  hp2018_1512: hypothetical protein [K19353; EC 2.7.8.-]
  hp2018_1356: lipopolysaccharide biosynthesis protein [K03279; EC 2.4.1.58]
  hp2018_0167: putative lipopolysaccharide biosynthesis protein [K03279; EC 2.4.1.58]
  hp2018_0415: hypothetical protein [K02847; EC 2.4.99.26]

[Modules complete in this genome]
  KDO2-lipid A biosynthesis, Raetz pathway, non-LpxL-LpxM type (M00866)
  KDO2-lipid A modification pathway (M00867)
